One subsystem of KBase model GCF_001043175.1, a genome-scale metabolic model of Marinobacter psychrophilus: 6 reactions and 11 genes.
The model file names no subsystems; reactions are grouped by the subsystem or pathway that their identifiers have in BiGG, VMH, KEGG or MetaCyc, so a group may be only a fragment of its pathway.

- ATP + Glycine + gamma-Glutamylcysteine → ADP + Phosphate + GSH + H+ in the cytosol. gamma-L-Glutamyl-L-cysteine:glycine ligase (ADP-forming) (EC 6.3.2.3), encoded by ABA45_RS17240. KEGG R00497.
- H2O2 + 2 GSH → 2 H2O + Oxidized glutathione in the cytosol. Glutathione:hydrogen-peroxide oxidoreductase (EC 1.11.1.9), encoded by ABA45_RS01360. KEGG R00274.
- NADP + 2 GSH ⇌ NADPH + H+ + Oxidized glutathione in the cytosol. glutathione:NADP+ oxidoreductase (EC 1.6.4.2, 1.8.1.7), encoded by ABA45_RS08735. KEGG R00115.
- H2O + GSH ⇌ L-Glutamate + Cys-Gly in the cytosol. glutathione gamma-glutamylaminopeptidase (EC 2.3.2.2, 3.4.19.13), encoded by ABA45_RS12110 and ABA45_RS17930 and ABA45_RS07150. KEGG R00494.
- ATP + L-Glutamate + L-Cysteine → ADP + Phosphate + H+ + gamma-Glutamylcysteine in the cytosol. L-Glutamate:L-cysteine gamma-ligase (ADP-forming) (EC 6.3.2.2), encoded by ABA45_RS02505. KEGG R00894.
- H2O + Cys-Gly ⇌ Glycine + L-Cysteine in the cytosol. L-cysteinylglycine dipeptidase (EC 3.4.11.1, 3.4.11.2, 3.4.11.23), encoded by ABA45_RS06005 or ABA45_RS06910 or ABA45_RS17995 or ABA45_RS11900. KEGG R00899.

Subsystem: Glutathione metabolism